Fructose and mannose metabolism in Paenibacillus mucilaginosus 3016
Subsystem of Path2Models BMID000000141489, a genome-scale metabolic model of Paenibacillus mucilaginosus 3016. It holds 24 reactions and 25 genes.
The model assigns no subsystems; reactions are grouped by the KEGG pathway of their KEGG reaction, so a group may be only a fragment of its pathway. Arrows are two-way because the pipeline did not curate directions.

1. D-fructose-1,6-bisphosphate D-glyceraldehyde-3-phosphate-lyase (glycerone-phosphate-forming) (MNXR2184_i), EC 4.1.2.13
   D-fructofuranose 1,6-bisphosphate(4-) <-> D-glyceraldehyde 3-phosphate + glycerone phosphate  (intracellular)
   Genes: PM3016_5731 or PM3016_7181
   KEGG R01068, R01070

2. D-glyceraldehyde-3-phosphate aldose-ketose-isomerase (MNXR5115_i), EC 5.3.1.1
   glycerone phosphate <-> D-glyceraldehyde 3-phosphate  (intracellular)
   Genes: PM3016_199
   KEGG R01015

3. D-Fructose 1-phosphate D-glyceraldehyde-3-phosphate-lyase (MNXR2185_i), EC 4.1.2.13
   D-glyceraldehyde + glycerone phosphate <-> D-fructofuranose 1-phosphate(2-)  (intracellular)
   Genes: PM3016_5731 or PM3016_7181
   KEGG R02568

4. Protein-N(pai)-phosphohistidine:sugar N(pai)-phosphotransferase (MNXR59461_i), EC 2.7.1.69
   2 H(+) + Protein histidine + D-fructofuranose 1-phosphate(2-) <-> beta-D-fructofuranose + Protein N(pi)-phospho-L-histidine  (intracellular)
   Genes: PM3016_1299
   KEGG R03232

5. Protein-N(pai)-phosphohistidine:sugar N(pai)-phosphotransferase (MNXR35750_i), EC 2.7.1.69
   2 H(+) + Protein histidine + D-sorbitol-6-phosphate <-> D-mannitol + Protein N(pi)-phospho-L-histidine  (intracellular)
   Genes: PM3016_290 or PM3016_292
   KEGG R02704

6. D-Glucitol:NAD+ 2-oxidoreductase (MNXR55906_i), EC 1.1.1.12, 1.1.1.14, 1.1.1.15, 1.1.1.9
   H(+) + NADH(2-) + beta-D-fructofuranose <-> D-glucitol + NAD(+)  (intracellular)
   Genes: PM3016_2346 or PM3016_2374
   KEGG R00875

7. D-Mannitol-1-phosphate:NAD+ 5-oxidoreductase (MNXR35749_i), EC 1.1.1.140, 1.1.1.17
   H(+) + NADH(2-) + beta-D-fructofuranose 6-phosphate(2-) <-> NAD(+) + D-sorbitol-6-phosphate  (intracellular)
   Genes: PM3016_293
   KEGG R00758, R02703

8. alpha-D-Glucose aldose-ketose-isomerase (MNXR59201_i), EC 5.3.1.5
   alpha-D-glucose <-> beta-D-fructofuranose  (intracellular)
   Genes: PM3016_6667
   KEGG R00878

9. ATP:D-fructose 6-phosphotransferase (MNXR35952_i), EC 2.7.1.1, 2.7.1.4
   H(+) + ADP + beta-D-fructofuranose 6-phosphate(2-) <-> beta-D-fructofuranose + ATP  (intracellular)
   Genes: PM3016_1772
   KEGG R00760, R00867

10. ATP:D-fructose 1-phosphotransferase (MNXR20480_i), EC 2.7.1.3
   H(+) + ADP + D-fructofuranose 1-phosphate(2-) <-> beta-D-fructofuranose + ATP  (intracellular)
   Genes: PM3016_1299
   KEGG R00866

11. ATP:D-fructose-1-phosphate 6-phosphotransferase (MNXR2301_i), EC 2.7.1.56
   H(+) + D-fructofuranose 1,6-bisphosphate(4-) + ADP <-> ATP + D-fructofuranose 1-phosphate(2-)  (intracellular)
   Genes: PM3016_1298
   KEGG R02071

12. L-Fuculose-1-phosphate lactaldehyde-lyase (MNXR2194_i), EC 4.1.2.17
   (S)-lactaldehyde + glycerone phosphate <-> L-fuculose 1-phosphate(2-)  (intracellular)
   Genes: PM3016_5801
   KEGG R02262

13. ATP:D-fructose-6-phosphate 1-phosphotransferase (MNXR39694_i), EC 2.7.1.11
   H(+) + D-fructofuranose 1,6-bisphosphate(4-) + ADP <-> ATP + beta-D-fructofuranose 6-phosphate(2-)  (intracellular)
   Genes: PM3016_1902 or PM3016_931
   KEGG R00756, R04779

14. D-Fructose-1,6-bisphosphate 1-phosphohydrolase (MNXR39683_i), EC 3.1.3.11
   H2O + D-fructofuranose 1,6-bisphosphate(4-) <-> beta-D-fructofuranose 6-phosphate(2-) + phosphate  (intracellular)
   Genes: PM3016_931 or PM3016_1902
   KEGG R00762, R04780

15. D-mannose-6-phosphate aldose-ketose-isomerase (MNXR35641_i), EC 5.3.1.8
   beta-D-fructofuranose 6-phosphate(2-) <-> D-mannopyranose 6-phosphate(2-)  (intracellular)
   Genes: PM3016_625
   KEGG R00772, R01819

16. D-mannose 6-phosphate 1,6-phosphomutase (MNXR4351_i), EC 5.4.2.8
   alpha-D-mannose 1-phosphate(2-) <-> D-mannopyranose 6-phosphate(2-)  (intracellular)
   Genes: PM3016_659
   KEGG R01818

17. diphosphate:D-fructose-6-phosphate 1-phosphotransferase (MNXR39690_i), EC 2.7.1.90
   H(+) + D-fructofuranose 1,6-bisphosphate(4-) + phosphate <-> diphosphate(3-) + beta-D-fructofuranose 6-phosphate(2-)  (intracellular)
   Genes: PM3016_1902 or PM3016_931
   KEGG R00764, R02073

18. GTP:alpha-D-mannose-1-phosphate guanylyltransferase (MNXR3412_i), EC 2.7.7.13
   H(+) + GTP + alpha-D-mannose 1-phosphate(2-) <-> diphosphate(3-) + GDP-alpha-D-mannose  (intracellular)
   Genes: PM3016_6346 or PM3016_659
   KEGG R00885

19. GDP-mannose 4,6-hydro-lyase (GDP-4-dehydro-6-deoxy-D-mannose-forming) (MNXR2783_i), EC 4.2.1.47
   H2O + GDP-4-dehydro-6-deoxy-alpha-D-mannose(2-) <-> GDP-alpha-D-mannose  (intracellular)
   Genes: PM3016_3535 or PM3016_6150 or PM3016_6361
   KEGG R00888

20. GDP:D-mannose-1-phosphate guanylyltransferase (MNXR55693_i), EC 2.7.7.22
   H(+) + GDP-alpha-D-mannose + phosphate <-> H(+) + GDP(2-) + alpha-D-mannose 1-phosphate(2-)  (intracellular)
   Genes: PM3016_6346 or PM3016_659
   KEGG R00883

21. beta-D-mannan hydrolases (MNXR14782_i), EC 3.2.1.25, 3.2.1.78
   H2O + 1,4-beta-D-Mannan <-> D-mannopyranose  (intracellular)
   Genes: PM3016_3709
   KEGG R01332

22. GDP-L-fucose:NADP+ 4-oxidoreductase (3,5-epimerizing) (MNXR2597_i), EC 1.1.1.271
   H(+) + GDP-4-dehydro-6-deoxy-alpha-D-mannose(2-) + NADPH <-> GDP-beta-L-fucose(2-) + NADP(+)  (intracellular)
   Genes: PM3016_6362
   KEGG R05692

23. ATP:L-rhamnulose 1-phosphotransferase (MNXR4631_i), EC 2.7.1.5
   H(+) + L-rhamnulose 1-phosphate(2-) + ADP <-> L-rhamnulose + ATP  (intracellular)
   Genes: PM3016_5796
   KEGG R03014

24. L-fucose aldose-ketose-isomerase (MNXR2192_i), EC 5.3.1.25, 5.3.1.3
   L-fuculose <-> L-fucose  (intracellular)
   Genes: PM3016_4109
   KEGG R03163